One subsystem of 35790.36 (emmamglass/Bacterial_Pathogens_GENRE_Database), a genome-scale metabolic model of Rickettsia japonica: 6 reactions and 4 genes.
The model file names no subsystems; reactions are grouped by the subsystem or pathway that their identifiers have in BiGG, VMH, KEGG or MetaCyc, so a group may be only a fragment of its pathway.
Gene identifiers with a prefix, such as dey:HYN24_12705, appear to be sequence matches in KEGG and can belong to other species.

1. 1-(2-Carboxyphenylamino)-1-deoxy-D-ribulose-5-phosphate, EC 4.1.1.48
   1-(2-carboxyphenylamino)-1-deoxyribulose 5-phosphate + H+ → Indoleglycerol phosphate + H2O + CO2  (cytosol)
   Genes: dey:HYN24_12705

2. L-Arogenate hydro-lyase (decarboxylating), EC 4.2.1.51, 4.2.1.91
   Pretyrosine + H+ → H2O + CO2 + L-Phenylalanine  (cytosol)
   Genes: abq:ABAZ39_06145

3. L-arogenate:2-oxoglutarate aminotransferase, EC 2.6.1.57, 2.6.1.78
   Oxaloacetate + Pretyrosine ⇌ L-Aspartate + Prephenate  (cytosol)
   Genes: mdv:C5Q96_00430

4. Prephenate Dehydratase, EC 4.2.1.51, 4.2.1.91
   Prephenate + H+ → H2O + CO2 + Phenylpyruvate  (cytosol)
   Genes: abq:ABAZ39_06145

5. ANS, EC 4.1.3.27
   Chorismate + L-Glutamine → Anthranilate + Pyruvate + L-Glutamate + H+  (cytosol)
   Genes: sen:SACE_5354

6. Chorismate Pyruvate-Lyase (Amino-Accepting; Anthranilate-Forming), EC 4.1.3.27
   NH3 + Chorismate → H2O + Pyruvate + H+ + Anthranilate  (cytosol)
   Genes: sen:SACE_5354

Subsystem: Phenylalanine, tyrosine and tryptophan biosynthesis